One subsystem of GCF_001422545 (apachecolab/GEM-Generation-Pipeline), a genome-scale metabolic model of an organism or community that the file does not name: 6 reactions and 7 genes.
The model file names no subsystems; reactions are grouped by the subsystem or pathway that their identifiers have in BiGG, VMH, KEGG or MetaCyc, so a group may be only a fragment of its pathway.

- L-Glutamine + H2O → L-Glutamate + Ammonium in the cytosol. Glutaminase (EC 1.4.1.13, 1.4.7.1, 3.5.1.2, 3.5.1.38, 4.3.3.6, 6.3.4.2, 6.3.5.2, 6.3.5.4, 6.3.5.5), encoded by WP_056848090.1 or WP_056849398.1.
- L-Glutamate + H+ → 4-Aminobutanoate + CO2 in the cytosol. Glutamate Decarboxylase (EC 4.1.1.15), encoded by WP_056850254.1.
- L-Glutamine + H2O → L-Glutamate + Ammonium in the periplasm. Glutaminase (EC 1.4.1.13, 1.4.7.1, 3.5.1.2, 3.5.1.38, 4.3.3.6, 6.3.4.2, 6.3.5.2, 6.3.5.4, 6.3.5.5), encoded by WP_056848501.1.
- 2-Oxoglutarate + L-Glutamine + H+ + NADH → 2 L-Glutamate + NAD+ in the cytosol. Glutamate synthase  NADH2 (EC 1.4.1.14), encoded by WP_056848813.1 or WP_056850382.1.
- 2-Oxoglutarate + L-Glutamine + H+ + NADPH → 2 L-Glutamate + NADP+ in the cytosol. Glutamate synthase (NADPH) (EC 1.4.1.13), encoded by WP_056848813.1 or WP_056850382.1 or (WP_056848813.1 and WP_056848814.1).
- N-Acetyl-D-glucosamine 1-phosphate + H+ + UTP ⇌ Diphosphate + UDP-N-acetyl-D-galactosamine in the cytosol. UDP N acetylglucosamine diphosphorylase (EC 2.7.7.23), no gene assigned.

Subsystem: Glutamate metabolism